# Cardiolipin Biosynthesis CL(12:0/i-13:0/i-14:0/i-24:0) (SMP0267795)

Organism: Mus musculus
Category: Metabolite Pathway / Metabolic

## Description
Cardiolipin (CL) is an important component of the inner mitochondrial membrane where it constitutes about 20% of the total lipid composition. It is essential for the optimal function of numerous enzymes that are involved in mitochondrial energy metabolism (Wikipedia). Cardiolipin biosynthesis occurs mainly in the mitochondria, but there also exists an alternative synthesis route for CDP-diacylglycerol that takes place in the endoplasmic reticulum. This second route may supplement this pathway. All membrane-localized enzymes are coloured dark green in the image. First, dihydroxyacetone phosphate (or glycerone phosphate) from glycolysis is used by the cytosolic enzyme glycerol-3-phosphate dehydrogenase [NAD(+)] to synthesize sn-glycerol 3-phosphate. Second, the mitochondrial outer membrane enzyme glycerol-3-phosphate acyltransferase esterifies an acyl-group to the sn-1 position of sn-glycerol 3-phosphate to form 1-acyl-sn-glycerol 3-phosphate (lysophosphatidic acid or LPA). Third, the enzyme 1-acyl-sn-glycerol-3-phosphate acyltransferase converts LPA into phosphatidic acid (PA or 1,2-diacyl-sn-glycerol 3-phosphate) by esterifying an acyl-group to the sn-2 position of the glycerol backbone. PA is then transferred to the inner mitochondrial membrane to continue cardiolipin synthesis. Fourth, magnesium-dependent phosphatidate cytidylyltransferase catalyzes the conversion of PA into CDP-diacylglycerol. Fifth, CDP-diacylglycerol--glycerol-3-phosphate 3-phosphatidyltransferase synthesizes phosphatidylglycerophosphate (PGP). Sixth, phosphatidylglycerophosphatase and protein-tyrosine phosphatase dephosphorylates PGP to form phosphatidylglycerol (PG). Last, cardiolipin synthase catalyzes the synthesis of cardiolipin by transferring a phosphatidyl group from a second CDP-diacylglycerol to PG. It requires a divalent metal cation cofactor.

## References
PMID 3027100, PMID 3755721, PMID 3015943, PMID 1721057, PMID 16682971, PMID 16141072